One subsystem of AGORA2 Streptococcus agalactiae CCUG 44110, a genome-scale metabolic model of Streptococcus agalactiae CCUG 44110, version 2.01: 11 reactions and 11 genes.

reaction | equation | compartment | EC | gene rule | PMID
adenylsuccinate lyase | N6-(1,2-Dicarboxyethyl)-AMP <-> AMP + Fumarate | cytosol | 4.3.2.2 | (WP_000893937.1 or SAG0072_RS119320) or (SAG0072_RS119320 or WP_000893937.1) | -
adenylosuccinate lyase | (S)-2-[5-Amino-1-(5-phospho-D-ribosyl)imidazole-4-carboxamido]succinate <-> 5-Amino-1-(5-Phospho-D-ribosyl)imidazole-4-carboxamide + Fumarate | cytosol | 4.3.2.2 | (SAG0072_RS119320 or WP_000893937.1) or (WP_000893937.1 or SAG0072_RS119320) | -
Phosphoribosylaminoimidazolecarboxamide Formyltransferase | 10-Formyltetrahydrofolate + 5-Amino-1-(5-Phospho-D-ribosyl)imidazole-4-carboxamide <-> 5-Formamido-1-(5-phospho-D-ribosyl)imidazole-4-carboxamide + 5,6,7,8-Tetrahydrofolate | cytosol | 2.1.2.3 | 1105264.3.383_12.peg | -
IMP Cyclohydrolase | Water + IMP <-> 5-Formamido-1-(5-phospho-D-ribosyl)imidazole-4-carboxamide | cytosol | 2.1.2.3, 3.5.4.10 | 1105264.3.383_12.peg | -
Glutamine Phosphoribosyldiphosphate Amidotransferase | L-glutamine + Water + 5-Phospho-alpha-D-ribose 1-diphosphate -> L-glutamate + Diphosphate + 5-Phospho-beta-D-ribosylamine | cytosol | 2.4.2.14 | 1105264.3.735.peg | -
phosphoribosylglycinamide synthetase | ATP + Glycine + 5-Phospho-beta-D-ribosylamine -> ADP + N1-(5-Phospho-D-ribosyl)glycinamide + proton + hydrogenphosphate | cytosol | 6.3.4.13 | 1105264.3.370.peg | -
phosphoribosylglycinamide formyltransferase, irreversible | 10-Formyltetrahydrofolate + N1-(5-Phospho-D-ribosyl)glycinamide -> N2-Formyl-N1-(5-phospho-D-ribosyl)glycinamide + proton + 5,6,7,8-Tetrahydrofolate | cytosol | 2.1.2.2 | 1105264.3.733_3.peg | -
Phosphoribosylformylglycinamidine Synthase | ATP + N2-Formyl-N1-(5-phospho-D-ribosyl)glycinamide + L-glutamine + Water -> ADP + 2-(Formamido)-N1-(5-phospho-D-ribosyl)acetamidine + L-glutamate + proton + hydrogenphosphate | cytosol | 6.3.5.3 | 1105264.3.736_5_6.peg or 1105264.3.736_5_6.peg | -
phosphoribosylaminoimidazole synthase | ATP + 2-(Formamido)-N1-(5-phospho-D-ribosyl)acetamidine -> ADP + 5-amino-1-(5-phospho-D-ribosyl)imidazole + 2 proton + hydrogenphosphate | cytosol | 6.3.3.1 | 1105264.3.734_8.peg | -
Phosphoribosylaminoimidazole carboxylase | 5-amino-1-(5-phospho-D-ribosyl)imidazole + ATP + Bicarbonate -> 5-amino-1-(5-phospho-D-ribosyl)imidazole-4-carboxylate + ADP + proton + hydrogenphosphate | cytosol | 4.1.1.21 | 1105264.3.368_9.peg or 1105264.3.369_22.peg | -
phosphoribosylaminoimidazolesuccinocarboxamide synthase | 5-amino-1-(5-phospho-D-ribosyl)imidazole-4-carboxylate + L-aspartate + ATP -> (S)-2-[5-Amino-1-(5-phospho-D-ribosyl)imidazole-4-carboxamido]succinate + ADP + proton + hydrogenphosphate | cytosol | 6.3.2.6 | 1105264.3.737_10.peg | -

Subsystem: Purine synthesis